No description (dengxiao01/model_contorl): Cofactor and Prosthetic Group Biosynthesis
Organism: Halobacterium salinarum NRC-1
15 reactions and 15 genes.
The model file names no subsystems; reactions are grouped by the subsystem or pathway that their identifiers have in BiGG, VMH, KEGG or MetaCyc, so a group may be only a fragment of its pathway.

reaction | equation | compartment | EC | gene rule | PMID
mnxr103400 | H(+) + quinolinate + phosphate + 2 H2O ⇌ iminosuccinate + dihydroxyacetone phosphate | generic compartment 1 | 2.5.1.72 | nadA;VNG_1882G | -
mnxr96094 | L-aspartate + O2 ⇌ iminosuccinate + H2O2 | generic compartment 1 | 1.4.3.16 | nadB;VNG_1883G | -
mnxr104907 | thiamine diphosphate + ADP ⇌ ATP + thiamine phosphate | generic compartment 1 | 2.7.4.16, 2.7.4.9 | thiL;VNG_2011G | -
mnxr115959 | (2E,6E)-farnesyl diphosphate + heme b + H2O ⇌ Fe(II)-heme o + diphosphate | generic compartment 1 | 2.5.1.-, 2.5.1.141 | ctaB;VNG_0666G | -
mnxr146404 | CO2 + 5-enolpyruvoyl-6-hydroxy-2-succinyl-cyclohex-3-ene-1-carboxylate ⇌ H(+) + 2-oxoglutarate + isochorismate | generic compartment 1 | 2.2.1.9 | menD;VNG_1081G | -
mnxr151976 | diphosphate + 7,8-dihydropteroate ⇌ 4-aminobenzoate + (7,8-dihydropterin-6-yl)methyl diphosphate | generic compartment 1 | 2.5.1.15 | folP;VNG_0412G | -
mnxr152878 | adenosylcob(III)inamide-GDP + alpha-ribazole ⇌ GMP + adenosylcob(III)alamin + H(+) | generic compartment 1 | 2.7.8.26 | cobS;VNG_1580H | -
mnxr173887 | H(+) + ADP + 7-cyano-7-deazaguanine + phosphate + H2O ⇌ ATP + NH4(+) + 7-carboxy-7-deazaguanine | generic compartment 1 | 6.3.4.20 | queC;VNG_6303G | -
mnxr100658 | hydroxymethylbilane + 4 NH4(+) ⇌ 4 porphobilinogen + H2O | generic compartment 1 | 2.5.1.61, 4.3.1.8 | hemC;hem3;VNG_2330G | -
mnxr188487 | deamido-NAD(+) + ATP + NH4(+) ⇌ diphosphate + H(+) + AMP + NAD(+) | generic compartment 1 | 6.3.1.5, 6.3.5.1 | nadE;VNG_2031G | -
mnxr101882 | H(+) + ADP + NADP(+) ⇌ ATP + NAD(+) | generic compartment 1 | 2.7.1.23 | nadK;VNG_1900C | -
mnxr188445 | (6R)-5,10-methylene-5,6,7,8-tetrahydrofolate + 3-methyl-2-oxobutanoate + H2O ⇌ (6S)-5,6,7,8-tetrahydrofolate + 2-dehydropantoate | generic compartment 1 | 2.1.2.11 | panB;VNG_1478G | -
mnxr97779 | H(+) + NADPH + 2-dehydropantoate ⇌ (R)-pantoate + NADP(+) | generic compartment 1 | 1.1.1.169, 1.1.1.86 | VNG_RS02860 | -
mnxr96077 | L-aspartate + H(+) ⇌ CO2 + beta-alanine | generic compartment 1 | 4.1.1.11, 4.1.1.15 | mfnA;VNG_0327G | -
mnxr99850 | (S)-4-amino-5-oxopentanoate ⇌ 5-aminolevulinate | generic compartment 1 | 5.4.3.8 | hemL;VNG_2326G | -